Pathway: Metabolic pathways - Carassius auratus (goldfish) (part 14 of 15)
KEGG pathway caua01100
Organism: Carassius auratus (goldfish) (Eukaryotes > Animals > Fishes > Cypriniformes)
Projected from a reference pathway through KEGG orthologs, so not all of it need apply to this organism.

[Further reactions]
  Protein N6,N6-dimethyl-L-lysine <=> Protein N6,N6,N6-trimethyl-L-lysine. S-Adenosyl-L-methionine + Protein N6,N6-dimethyl-L-lysine <=> S-Adenosyl-L-homocysteine + Protein N6,N6,N6-trimethyl-L-lysine (R04867, EC 2.1.1.354, 2.1.1.355, 2.1.1.356, 2.1.1.359, 2.1.1.360, 2.1.1.366, 2.1.1.60). Catalysed by [histone H3]-lysine4 N-trimethyltransferase ASH1L: 113059914, 113116331, ash1l; [histone H3]-lysine4 N-trimethyltransferase MLL1: 113058440, kmt2a; [histone H3]-lysine4 N-trimethyltransferase MLL2: 113065480, 113070551; [histone H3]-lysine4 N-trimethyltransferase MLL3: 113038829, kmt2ca, 113046088, 113066129; [histone H3]-lysine4 N-trimethyltransferase MLL5: kmt2e, 113061806; [histone H3]-lysine9 N-trimethyltransferase SUV39H: 113080156, 113093937, 113107270, 113107584, 113107647; [histone H3]-lysine9 N-trimethyltransferase EHMT: 113038793, ehmt1a, 113064116, 113074244, 113119902, 113119918; [histone H3]-N6,N6-dimethyl-lysine9 N-methyltransferase: 113060012, 113062169, 113077897, setdb1b (113116442), 113120007; [histone H3]-lysine4 N-trimethyltransferase SETD1: 113045528, setd1a, 113047180, 113054558, 113078041, 113097050, setd1ba; [histone H3]-lysine36 N-trimethyltransferase: 113060209, setd2; [histone H3]-lysine36 N-dimethyltransferase NSD2: 113057066, 113057092, 113112843; [histone H3]-lysine4 N-dimethyltransferase / [histone H3]-lysine27 N-dimethyltransferase: nsd3, 113109774; [histone H3]-lysine4/36 N-trimethyltransferase SMYD: 113048748, 113060630, smyd3, smyd2b, smyd1a, 113102063, smyd1b, 113116905, smyd2a; [histone H3]-lysine79 N-trimethyltransferase: dot1l, 113064939, 113077116; [histone H3]-lysine27 N-trimethyltransferase EZH2: ezh2, 113066022; [histone H3]-lysine9 N-trimethyltransferase PRDM2: 113078401, 113093926, 113095941, 113107771, 113111130; [histone H3]-lysine4 N-trimethyltransferase MLL4: 113061939, 113061940, 113062164, 113069211, 113077794, 113099189, 113099201, 113114935, 113120015; [histone H3]-lysine36 N-dimethyltransferase NSD1: nsd1b, 113057599, 113070107, 113114008; [histone H3]-lysine27 N-trimethyltransferase EZH1: 113046841, 113097179; [histone H3]-lysine9 N-trimethyltransferase SETDB2: setdb2; calmodulin-lysine N-methyltransferase: camkmt; [histone H3]-lysine4 N-trimethyltransferase PRDM7/9: 113056290, 113111888.
  Glutaminyl-tRNA <=> L-Glutamyl-tRNA(Gln). Glutaminyl-tRNA + L-Glutamate + Orthophosphate + ADP <=> L-Glutamyl-tRNA(Gln) + L-Glutamine + ATP + H2O (R03905, EC 6.3.5.7). Catalysed by aspartyl-tRNA(Asn)/glutamyl-tRNA(Gln) amidotransferase subunit A: qrsl1 (113117442); aspartyl-tRNA(Asn)/glutamyl-tRNA(Gln) amidotransferase subunit B: gatb (113044139); aspartyl-tRNA(Asn)/glutamyl-tRNA(Gln) amidotransferase subunit C: 113048904, 113049002.
  Chondroitin <=> Dermatan (R04104, EC 5.1.3.19). Catalysed by chondroitin-glucuronate 5-epimerase: 113045569, 113063509, dselb (113066349), 113080377, 113117545, dse (113121284).
  3-Hydroxyisovaleryl-CoA <=> 3-Methylcrotonyl-CoA. 3-Hydroxyisovaleryl-CoA <=> 3-Methylcrotonyl-CoA + H2O (R04137, EC 4.2.1.17). Catalysed by enoyl-CoA hydratase: echs1, 113112716; enoyl-CoA hydratase / 3-hydroxyacyl-CoA dehydrogenase / 3,2-trans-enoyl-CoA isomerase: ehhadh; enoyl-CoA hydratase / long-chain 3-hydroxyacyl-CoA dehydrogenase: 113060497, hadhaa, hadhab.
  2-Acyl-1-alkyl-sn-glycero-3-phosphate <=> 1-Alkyl-2-acylglycerol. 2-Acyl-1-alkyl-sn-glycero-3-phosphate + H2O <=> 1-Alkyl-2-acylglycerol + Orthophosphate (R04162, EC 3.1.3.4). Catalysed by phospholipid phosphatase: 113040038, ppap2d, 113052639, 113052668, 113054106, 113063292, 113065005, 113067695, plpp2a, 113079365, 113106886, plpp1a, 113112734, 113114009, 113121075.
  Globoside <=> alpha-D-Galactosyl-(1->4)-beta-D-galactosyl-(1->4)-beta-D-glucosyl-(1<->1)-ceramide. alpha-D-Galactosyl-(1->4)-beta-D-galactosyl-(1->4)-beta-D-glucosyl-(1<->1)-ceramide + N-Acetyl-D-galactosamine <=> Globoside + H2O (R04184, EC 3.2.1.52). Catalysed by hexosaminidase: 113043549, 113049526, 113067062, 113075961, 113093900.
  alpha-D-Galactosyl-(1->4)-beta-D-galactosyl-(1->4)-beta-D-glucosyl-(1<->1)-ceramide <=> Lactosylceramide. alpha-D-Galactosyl-(1->4)-beta-D-galactosyl-(1->4)-beta-D-glucosyl-(1<->1)-ceramide + H2O <=> D-Galactose + Lactosylceramide (R03618, EC 3.2.1.22). Catalysed by alpha-galactosidase: 113075390, 113081207, gla.
  (2S,3S)-3-Hydroxy-2-methylbutanoyl-CoA <=> 2-Methylacetoacetyl-CoA. (2S,3S)-3-Hydroxy-2-methylbutanoyl-CoA + NAD+ <=> 2-Methylacetoacetyl-CoA + NADH + H+ (R04203, EC 1.1.1.178, 1.1.1.35). Catalysed by 3-hydroxyacyl-CoA dehydrogenase: 113044021, 113044057; enoyl-CoA hydratase / 3-hydroxyacyl-CoA dehydrogenase / 3,2-trans-enoyl-CoA isomerase: ehhadh; 3-hydroxyacyl-CoA dehydrogenase / 3-hydroxy-2-methylbutyryl-CoA dehydrogenase: hsd17b10 (113069104), 113094765.
  (2S,3S)-3-Hydroxy-2-methylbutanoyl-CoA <=> 2-Methylbut-2-enoyl-CoA. (2S,3S)-3-Hydroxy-2-methylbutanoyl-CoA <=> 2-Methylbut-2-enoyl-CoA + H2O (R04204, EC 4.2.1.17). Catalysed by enoyl-CoA hydratase: echs1, 113112716; enoyl-CoA hydratase / 3-hydroxyacyl-CoA dehydrogenase / 3,2-trans-enoyl-CoA isomerase: ehhadh; enoyl-CoA hydratase / long-chain 3-hydroxyacyl-CoA dehydrogenase: 113060497, hadhaa, hadhab.
  2-Methylbut-2-enoyl-CoA <=> (S)-2-Methylbutanoyl-CoA. (S)-2-Methylbutanoyl-CoA + Acceptor <=> 2-Methylbut-2-enoyl-CoA + Reduced acceptor (R03172, EC 1.3.8.1, 1.3.8.5, 1.3.8.7). Catalysed by butyryl-CoA dehydrogenase: acads; acyl-CoA dehydrogenase: acadm, 113117377; short-chain 2-methylacyl-CoA dehydrogenase: 113055802, 113055901.
  2-Aminoethylphosphonate <=> CMP-2-aminoethylphosphonate. CTP + 2-Aminoethylphosphonate <=> Diphosphate + CMP-2-aminoethylphosphonate (R04247, EC 2.7.7.14). Catalysed by ethanolamine-phosphate cytidylyltransferase: 113047107, 113064760, 113079760, 113099724.
  CMP-2-aminoethylphosphonate <=> Diacylglyceryl-2-aminoethylphosphonate. CMP-2-aminoethylphosphonate + 1,2-Diacyl-sn-glycerol <=> CMP + Diacylglyceryl-2-aminoethylphosphonate (R04920, EC 2.7.8.1). Catalysed by ethanolaminephosphotransferase: selenoi; choline/ethanolamine phosphotransferase: 113049234, 113073151, 113074547, 113096623, 113097671, 113098998, cept1a.
  trans-3-Hydroxy-L-proline <=> 1-Pyrroline-2-carboxylate. trans-3-Hydroxy-L-proline <=> 1-Pyrroline-2-carboxylate + H2O (R04374, EC 4.2.1.77). Catalysed by trans-L-3-hydroxyproline dehydratase: l3hypdh (113120994).
  1-(1-Alkenyl)-sn-glycero-3-phosphoethanolamine <=> O-1-Alk-1-enyl-2-acyl-sn-glycero-3-phosphoethanolamine. Acyl-CoA + 1-(1-Alkenyl)-sn-glycero-3-phosphoethanolamine <=> CoA + O-1-Alk-1-enyl-2-acyl-sn-glycero-3-phosphoethanolamine (R04413, EC 2.3.1.121). Catalysed by lysophospholipid acyltransferase: 113096282, 113096411, lpcat4.
  O-1-Alk-1-enyl-2-acyl-sn-glycero-3-phosphoethanolamine <=> 1-Alkyl-2-acylglycerophosphoethanolamine. 1-Alkyl-2-acylglycerophosphoethanolamine + 2 Ferrocytochrome b5 + Oxygen + 2 H+ <=> O-1-Alk-1-enyl-2-acyl-sn-glycero-3-phosphoethanolamine + 2 Ferricytochrome b5 + 2 H2O (R04571, EC 1.14.19.77). Catalysed by plasmanylethanolamine desaturase: 113061476, 113072099, peds1b (113107526), 113107549, peds1a (113118339).
  O-1-Alk-1-enyl-2-acyl-sn-glycero-3-phosphoethanolamine <=> 1-Alkenyl-2-acylglycerol. O-1-Alk-1-enyl-2-acyl-sn-glycero-3-phosphoethanolamine + CMP <=> 1-Alkenyl-2-acylglycerol + CDP-ethanolamine (R07384, EC 2.7.8.1). Catalysed by ethanolaminephosphotransferase: selenoi; choline/ethanolamine phosphotransferase: 113049234, 113073151, 113074547, 113096623, 113097671, 113098998, cept1a.
  O-1-Alk-1-enyl-2-acyl-sn-glycero-3-phosphoethanolamine <=> 2-Acyl-1-(1-alkenyl)-sn-glycero-3-phosphate. O-1-Alk-1-enyl-2-acyl-sn-glycero-3-phosphoethanolamine + H2O <=> 2-Acyl-1-(1-alkenyl)-sn-glycero-3-phosphate + Ethanolamine (R07385, EC 3.1.4.4). Catalysed by phospholipase D1/2: 113041873, 113042490, pld1a, 113049103, 113066158, 113069723, 113077441; phospholipase D3/4: 113061730, 113078629, pld4, 113118640.
  Phosphatidylinositol-3,4,5-trisphosphate <=> 1-Phosphatidyl-D-myo-inositol 4,5-bisphosphate. Phosphatidylinositol-3,4,5-trisphosphate + H2O <=> 1-Phosphatidyl-D-myo-inositol 4,5-bisphosphate + Orthophosphate (R04513, EC 3.1.3.67). Catalysed by phosphatidylinositol-3,4,5-trisphosphate 3-phosphatase and dual-specificity protein phosphatase PTEN: 113056221, 113082381, ptenb, 113113677, 113117513.
  Phosphatidylinositol-3,4,5-trisphosphate <=> 1-Phosphatidyl-D-myo-inositol 4,5-bisphosphate. ATP + 1-Phosphatidyl-D-myo-inositol 4,5-bisphosphate <=> ADP + Phosphatidylinositol-3,4,5-trisphosphate (R04545, EC 2.7.1.153). Catalysed by phosphatidylinositol-4,5-bisphosphate 3-kinase catalytic subunit alpha/beta/delta: pik3cd (113041468), zgc:158659 (113041653), 113055327, 113065541, 113065620, 113110936, pik3cb (113115353); phosphatidylinositol-4,5-bisphosphate 3-kinase catalytic subunit gamma: 113047891, 113064565, 113067686, 113094732, 113101513.
  D-Galactosyl-N-acetyl-D-galactosaminyl-(N-acetylneuraminyl)-D-galactosyl-D-glucosylceramide <=> N-Acetyl-D-galactosaminyl-(N-acetylneuraminyl)-D-galactosyl-D-glucosylceramide. D-Galactosyl-N-acetyl-D-galactosaminyl-(N-acetylneuraminyl)-D-galactosyl-D-glucosylceramide + H2O <=> N-Acetyl-D-galactosaminyl-(N-acetylneuraminyl)-D-galactosyl-D-glucosylceramide + D-Galactose (R04633, EC 3.2.1.23). Catalysed by beta-galactosidase: glb1.
  N-Acetyl-D-galactosaminyl-(N-acetylneuraminyl)-D-galactosyl-D-glucosylceramide <=> GM3. N-Acetyl-D-galactosaminyl-(N-acetylneuraminyl)-D-galactosyl-D-glucosylceramide + H2O <=> GM3 + N-Acetyl-D-galactosamine (R04586, EC 3.2.1.52). Catalysed by hexosaminidase: 113043549, 113049526, 113067062, 113075961, 113093900.
  GM3 <=> Lactosylceramide. Lactosylceramide + N-Acetylneuraminate <=> GM3 + H2O (R03491, EC 3.2.1.18). Catalysed by sialidase-1: 113090783, 113090792, 113090830, 113119511, 113119512; sialidase-2/3/4: 113038632, 113038634, neu4, 113064256, 113064257, 113064259, 113064260.
  21-Deoxycortisol <=> 11beta-Hydroxyprogesterone. 21-Deoxycortisol + [Oxidized NADPH---hemoprotein reductase] + H2O <=> 11beta-Hydroxyprogesterone + [Reduced NADPH---hemoprotein reductase] + Oxygen (R04852, EC 1.14.14.19). Catalysed by steroid 17alpha-monooxygenase / 17alpha-hydroxyprogesterone deacetylase: cyp17a2, 113056832, 113074379, 113085111.
  5-Hydroxyindoleacetaldehyde <=> 5-Hydroxyindoleacetate. 5-Hydroxyindoleacetaldehyde + NAD+ + H2O <=> 5-Hydroxyindoleacetate + H+ + NADH (R04903, EC 1.2.1.3). Catalysed by aldehyde dehydrogenase (NAD+): 113038158, 113045885, 113047182, 113047186, aldh3a2b, aldh2.2, aldh3a1, aldh3a2a; aldehyde dehydrogenase family 9 member A1: aldh9a1b, 113069931, 113107227; aldehyde dehydrogenase family 7 member A1: aldh7a1.
  5-Hydroxyindoleacetaldehyde <=> 5-Hydroxyindoleacetate. 5-Hydroxyindoleacetaldehyde + Oxygen + H2O <=> 5-Hydroxyindoleacetate + Hydrogen peroxide (R04904, EC 1.2.3.1). Catalysed by aldehyde oxidase: aox5, aox6.
  5-Hydroxykynurenamine <=> 4,6-Dihydroxyquinoline. 5-Hydroxykynurenamine + H2O + Oxygen <=> 4,6-Dihydroxyquinoline + Ammonia + Hydrogen peroxide + H2O (R04908, EC 1.4.3.4). Catalysed by monoamine oxidase: mao, si:ch211-127i16.2, 113108170.
  5-Hydroxykynurenamine <=> 5-Hydroxykynurenine. 5-Hydroxykynurenamine + CO2 <=> 5-Hydroxykynurenine (R04909, EC 4.1.1.28). Catalysed by aromatic-L-amino-acid/L-tryptophan decarboxylase: 113060096, ddc.
  Se-Methyl-L-selenocysteine <=> Methaneselenol. Se-Methyl-L-selenocysteine + H2O <=> Pyruvate + Ammonia + Methaneselenol (R09366, EC 4.4.1.1, 4.4.1.13). Catalysed by kynurenine---oxoglutarate transaminase / cysteine-S-conjugate beta-lyase / glutamine---phenylpyruvate transaminase: kyat1, 113075698, kyat3; cystathionine gamma-lyase: 113050543, 113101437.
  L-Selenocystathionine <=> Selenohomocysteine. L-Selenocystathionine + H2O <=> Selenohomocysteine + Ammonia + Pyruvate (R04941, EC 4.4.1.13). Catalysed by kynurenine---oxoglutarate transaminase / cysteine-S-conjugate beta-lyase / glutamine---phenylpyruvate transaminase: kyat1, 113075698, kyat3.
  Selenohomocysteine <=> L-Selenomethionine. Selenohomocysteine + 5-Methyltetrahydropteroyltri-L-glutamate <=> L-Selenomethionine + Tetrahydropteroyltri-L-glutamate (R09365, EC 2.1.1.13). Catalysed by 5-methyltetrahydrofolate--homocysteine methyltransferase: mtr.
  L-Selenomethionine <=> Methaneselenol. L-Selenomethionine + H2O <=> Methaneselenol + Ammonia + 2-Oxobutanoate (R04770, EC 4.4.1.1). Catalysed by cystathionine gamma-lyase: 113050543, 113101437.
  L-Selenomethionine <=> Selenomethionyl-tRNA(Met). ATP + L-Selenomethionine + tRNA(Met) <=> AMP + Diphosphate + Selenomethionyl-tRNA(Met) (R04773, EC 6.1.1.10). Catalysed by methionyl-tRNA synthetase: 113050181, 113057850, 113078131, 113102970.
  D-Urobilinogen <=> Bilirubin beta-diglucuronide. Bilirubin beta-diglucuronide + 2 H2O + 3 Reduced acceptor <=> D-Urobilinogen + 2 D-Glucuronate + 3 Acceptor (R04979, EC 3.2.1.31). Catalysed by beta-glucuronidase: gusb, 113070710, 113070767.
  GA1 <=> GA2. GA1 + H2O <=> GA2 + D-Galactose (R05112, EC 3.2.1.23). Catalysed by beta-galactosidase: glb1.
  GA2 <=> Lactosylceramide. GA2 + H2O <=> Lactosylceramide + N-Acetyl-D-galactosamine (R03492, EC 3.2.1.52). Catalysed by hexosaminidase: 113043549, 113049526, 113067062, 113075961, 113093900.
  trans-3-Chloroacrylic acid <=> trans-3-Chloroallyl aldehyde. trans-3-Chloroallyl aldehyde + H2O <=> trans-3-Chloroacrylic acid + 2 H+ (R05237, EC 1.2.1.3). Catalysed by aldehyde dehydrogenase (NAD+): 113038158, 113045885, 113047182, 113047186, aldh3a2b, aldh2.2, aldh3a1, aldh3a2a.
  trans-3-Chloroallyl aldehyde <=> trans-3-Chloro-2-propene-1-ol. trans-3-Chloro-2-propene-1-ol + NAD+ <=> trans-3-Chloroallyl aldehyde + NADH + H+ (R05233, EC 1.1.1.1). Catalysed by S-(hydroxymethyl)glutathione dehydrogenase / alcohol dehydrogenase: 113057075, adh8b, 113072161, 113091091, adh5l, 113092929, 113112835, 113114039, 113120144, 113120552.
  cis-3-Chloroacrylic acid <=> cis-3-Chloroallyl aldehyde. cis-3-Chloroallyl aldehyde + H2O <=> cis-3-Chloroacrylic acid + 2 H+ (R05238, EC 1.2.1.3). Catalysed by aldehyde dehydrogenase (NAD+): 113038158, 113045885, 113047182, 113047186, aldh3a2b, aldh2.2, aldh3a1, aldh3a2a.
  cis-3-Chloroallyl aldehyde <=> cis-3-Chloro-2-propene-1-ol. cis-3-Chloro-2-propene-1-ol + NAD+ <=> cis-3-Chloroallyl aldehyde + NADH + H+ (R05234, EC 1.1.1.1). Catalysed by S-(hydroxymethyl)glutathione dehydrogenase / alcohol dehydrogenase: 113057075, adh8b, 113072161, 113091091, adh5l, 113092929, 113112835, 113114039, 113120144, 113120552.
  Chloroacetic acid <=> Chloroacetaldehyde. Chloroacetaldehyde + NAD+ + H2O <=> Chloroacetic acid + NADH + H+ (R05286, EC 1.2.1.3). Catalysed by aldehyde dehydrogenase (NAD+): 113038158, 113045885, 113047182, 113047186, aldh3a2b, aldh2.2, aldh3a1, aldh3a2a.
  cis-2-Chloro-4-carboxymethylenebut-2-en-1,4-olide <=> 2-Chloromaleylacetate. cis-2-Chloro-4-carboxymethylenebut-2-en-1,4-olide + H2O <=> 2-Chloromaleylacetate (R05511, EC 3.1.1.45). Catalysed by carboxymethylenebutenolidase: cmbl.
  Reduced riboflavin <=> Riboflavin. Reduced riboflavin + NADP+ <=> Riboflavin + NADPH + H+ (R05707, EC 1.5.1.30). Catalysed by biliverdin reductase / flavin reductase: 113061728, 113082608, 113118645.
  1-Phosphatidyl-1D-myo-inositol 3,5-bisphosphate <=> 1-Phosphatidyl-1D-myo-inositol 3-phosphate. ATP + 1-Phosphatidyl-1D-myo-inositol 3-phosphate <=> ADP + 1-Phosphatidyl-1D-myo-inositol 3,5-bisphosphate (R05802, EC 2.7.1.150). Catalysed by 1-phosphatidylinositol-3-phosphate 5-kinase: 113053146, 113108452, 113108634.
  Sialyl-Tn antigen <=> Tn antigen. CMP-N-acetylneuraminate + Tn antigen <=> CMP + Sialyl-Tn antigen (R05911, EC 2.4.3.3). Catalysed by alpha-N-acetylgalactosaminide alpha-2,6-sialyltransferase (sialyltransferase 7A): st6galnac1.1, st6galnac1.2, 113112096, 113112097.
  GT1aalpha <=> GD1a. CMP-N-acetylneuraminate + GD1a <=> CMP + GT1aalpha (R05945). Catalysed by N-acetylgalactosaminide alpha-2,6-sialyltransferase (sialyltransferase 7F): 113039033, 113039042, 113064446.
  GQ1balpha <=> GT1b. CMP-N-acetylneuraminate + GT1b <=> CMP + GQ1balpha (R05951). Catalysed by N-acetylgalactosaminide alpha-2,6-sialyltransferase (sialyltransferase 7F): 113039033, 113039042, 113064446.
  GD1a <=> GM1b. CMP-N-acetylneuraminate + GM1b <=> CMP + GD1a (R05959, EC 2.4.3.7). Catalysed by N-acetylgalactosaminide alpha-2,6-sialyltransferase (sialyltransferase 7C): 113040353, st6galnac3; N-acetylgalactosaminide alpha-2,6-sialyltransferase (sialyltransferase 7D): 113064445, 113078673; N-acetylgalactosaminide alpha-2,6-sialyltransferase (sialyltransferase 7E): st6galnac5a (113046002), 113069864, 113074858, st6galnac5b (113107096), 113114584; N-acetylgalactosaminide alpha-2,6-sialyltransferase (sialyltransferase 7F): 113039033, 113039042, 113064446.
  Forssman antigen <=> Globoside. UDP-N-acetyl-D-galactosamine + Globoside <=> UDP + Forssman antigen (R05965, EC 2.4.1.88). Catalysed by globoside alpha-N-acetylgalactosaminyltransferase: 113048788, 113048790, 113070773, 113091380, 113091387, 113093767, 113093769, 113093774, 113093789, 113093790, 113093791, 113106834, 113107731.
  Forssman antigen <=> Globoside. H2O + Forssman antigen <=> N-Acetyl-D-galactosamine + Globoside (R05966, EC 3.2.1.49). Catalysed by alpha-N-acetylgalactosaminidase: 113048520, 113048521, 113064738.
  Sialyl-3-paragloboside <=> IV3NeuAc,III3Fuc-nLc4Cer. GDP-L-fucose + Sialyl-3-paragloboside <=> GDP + IV3NeuAc,III3Fuc-nLc4Cer (R06075, EC 2.4.1.-). Catalysed by galactoside alpha-1,3-fucosyltransferase 7: 113039210, 113049877, 113064129.
  Type IA glycolipid <=> IV2Fuc-Lc4Cer. UDP-N-acetyl-D-galactosamine + IV2Fuc-Lc4Cer <=> UDP + Type IA glycolipid (R06167, EC 2.4.1.40). Catalysed by histo-blood group ABO system transferase: 113039522, 113039523, 113039530, 113048792.
  L-Allothreonine <=> Glycine. L-Allothreonine <=> Glycine + Acetaldehyde (R06171, EC 4.1.2.48). Catalysed by threonine aldolase: 113055951, 113099923, tha1.
  Type II A antigen <=> IV2Fuc-nLc4Cer. UDP-N-acetyl-D-galactosamine + IV2Fuc-nLc4Cer <=> UDP + Type II A antigen (R06187, EC 2.4.1.40). Catalysed by histo-blood group ABO system transferase: 113039522, 113039523, 113039530, 113048792.
  Type IIIH glycolipid <=> Type IIIA glycolipid. UDP-N-acetyl-D-galactosamine + Type IIIH glycolipid <=> UDP + Type IIIA glycolipid (R06197, EC 2.4.1.40). Catalysed by histo-blood group ABO system transferase: 113039522, 113039523, 113039530, 113048792.
  20-HETE <=> Arachidonate. Arachidonate + [Reduced NADPH---hemoprotein reductase] + Oxygen <=> 20-HETE + [Oxidized NADPH---hemoprotein reductase] + H2O (R07041, EC 1.14.14.80). Catalysed by long-chain fatty acid omega-monooxygenase: 113044022, 113044056.
  11H-14,15-EETA <=> 15(S)-HPETE. 15(S)-HPETE <=> 11H-14,15-EETA (R07043, EC 1.14.14.1). Catalysed by cytochrome P450 family 2 subfamily J: 113059714, 113062932, 113062933, 113062936, 113077208.
  15(S)-HPETE <=> Arachidonate. Arachidonate + Oxygen <=> 15(S)-HPETE (R01593, EC 1.13.11.33). Catalysed by arachidonate 15-lipoxygenase (second type) / 8-lipoxygenase (S-type): 113038431, 113043657, 113072679.
  15(S)-HPETE <=> 15H-11,12-EETA (R07042, EC 1.14.14.1). Catalysed by cytochrome P450 family 2 subfamily J: 113059714, 113062932, 113062933, 113062936, 113077208.
  15H-11,12-EETA <=> 11,12,15-THETA. 15H-11,12-EETA + H2O <=> 11,12,15-THETA (R07044, EC 1.14.14.1). Catalysed by cytochrome P450 family 2 subfamily J: 113059714, 113062932, 113062933, 113062936, 113077208.
  11H-14,15-EETA <=> 11,14,15-THETA. 11H-14,15-EETA + H2O <=> 11,14,15-THETA (R07045, EC 1.14.14.1). Catalysed by cytochrome P450 family 2 subfamily J: 113059714, 113062932, 113062933, 113062936, 113077208.
  19(S)-HETE <=> Arachidonate. Arachidonate + [Reduced NADPH---hemoprotein reductase] + Oxygen <=> 19(S)-HETE + [Oxidized NADPH---hemoprotein reductase] + H2O (R07046, EC 1.14.14.1, 1.14.14.80). Catalysed by cytochrome P450 family 2 subfamily J: 113059714, 113062932, 113062933, 113062936, 113077208; long-chain fatty acid omega-monooxygenase: 113044022, 113044056.
  9(10)-EpOME <=> Linoleate. Linoleate + Oxygen + NADPH + H+ <=> 9(10)-EpOME + NADP+ + H2O (R07055, EC 1.14.14.1). Catalysed by cytochrome P450 family 2 subfamily J: 113059714, 113062932, 113062933, 113062936, 113077208; cytochrome P450 family 3 subfamily A: cyp3a65, 113083757, 113091962, 113100638, 113100639.
  12(13)-EpOME <=> Linoleate. Linoleate + Oxygen + NADPH + H+ <=> 12(13)-EpOME + NADP+ + H2O (R07056, EC 1.14.14.1). Catalysed by cytochrome P450 family 2 subfamily J: 113059714, 113062932, 113062933, 113062936, 113077208; cytochrome P450 family 3 subfamily A: cyp3a65, 113083757, 113091962, 113100638, 113100639.
  1-(1-Alkenyl)-sn-glycero-3-phosphoethanolamine <=> O-1-Alk-1-enyl-2-acyl-sn-glycero-3-phosphoethanolamine. O-1-Alk-1-enyl-2-acyl-sn-glycero-3-phosphoethanolamine + H2O <=> 1-(1-Alkenyl)-sn-glycero-3-phosphoethanolamine + Carboxylate (R07379, EC 3.1.1.4). Catalysed by secretory phospholipase A2: pla2g12a, 113057286, 113058280, pla2g10, pla2g1b, 113099910, 113102212, 113107479, 113107480, 113113022, proca1; phospholipase B1, membrane-associated: 113037832, 113037921, 113062909, 113062910, 113072504, 113075672, 113075673, 113095747, plb1; cytosolic phospholipase A2: 113045808, pla2g4c, pla2g4ab, 113069794, 113070145, 113070146, 113070147, 113070154, 113070174, 113070191, 113070198, 113070215, 113070798, 113086959, 113086991, 113087107, 113087123, 113087139, 113087155, 113094578, 113115927, pla2g4f.1, pla2g4f.2; calcium-independent phospholipase A2: 113039858, 113065020; HRAS-like suppressor 3: 113091102, 113091109, 113091133, rarres3l, 113114515, 113120199, 113120278.
  1-(1-Alkenyl)-sn-glycero-3-phosphoethanolamine <=> 1-(1-Alkenyl)-sn-glycerol. 1-(1-Alkenyl)-sn-glycero-3-phosphoethanolamine + H2O <=> 1-(1-Alkenyl)-sn-glycerol + Ethanolamine phosphate (R07380, EC 3.1.4.-). Catalysed by ectonucleotide pyrophosphatase/phosphodiesterase family member 6: enpp6 (113074951).
  1-(1-Alkenyl)-sn-glycero-3-phosphoethanolamine <=> 1-(1-Alkenyl)-sn-glycero-3-phosphate. 1-(1-Alkenyl)-sn-glycero-3-phosphoethanolamine + H2O <=> 1-(1-Alkenyl)-sn-glycero-3-phosphate + Ethanolamine (R07388, EC 3.1.4.39). Catalysed by ectonucleotide pyrophosphatase/phosphodiesterase family member 2: enpp2l (113062473), enpp2 (113069658), 113119725, 113119737; lysophospholipase D: 113046949, 113047442, gdpd3b (113056557), gdpd1 (113058330), 113115199.
  4-Fluoromuconolactone <=> 2-Maleylacetate. 4-Fluoromuconolactone + H2O <=> 2-Maleylacetate + Hydrofluoric acid (R08121, EC 3.1.1.45). Catalysed by carboxymethylenebutenolidase: cmbl.
  9-cis-Retinol <=> 9-cis-Retinal. 9-cis-Retinol + NAD+ <=> 9-cis-Retinal + NADH + H+ (R08382, EC 1.1.1.315). Catalysed by 11-cis-retinol dehydrogenase / 3alpha-hydroxysteroid dehydrogenase: 113039486, 113039514, 113040775, 113064698, 113080109.
  9-cis-Retinal <=> 9-cis-Retinoic acid. 9-cis-Retinal + Oxygen + H2O <=> 9-cis-Retinoic acid + Hydrogen peroxide (R08384, EC 1.2.3.1). Catalysed by aldehyde oxidase: aox5, aox6.
  9-cis-Retinal <=> 9-cis-Retinoic acid. 9-cis-Retinal + NAD+ + H2O <=> 9-cis-Retinoic acid + NADH + H+ (R08385, EC 1.2.1.36). Catalysed by retinal dehydrogenase: 113051522, 113051918, aldh1a3, 113105933.
  9-cis-Retinol <=> 9-cis-Retinal. 9-cis-Retinol + NADP+ <=> 9-cis-Retinal + NADPH + H+ (R08383, EC 1.1.1.-). Catalysed by retinol dehydrogenase 12: 113042262, 113042263, 113042533, 113045529, 113045734, 113052287, 113056711, 113066026, 113070433, 113077762, si:ch211-107o10.3, 113112587, crdhl, crdh.
  Allopregnanolone <=> 5alpha-Pregnane-3alpha,17alpha-diol-20-one. Allopregnanolone + [Reduced NADPH---hemoprotein reductase] + Oxygen <=> 5alpha-Pregnane-3alpha,17alpha-diol-20-one + [Oxidized NADPH---hemoprotein reductase] + H2O (R13213, EC 1.14.14.19). Catalysed by steroid 17alpha-monooxygenase / 17alpha-hydroxyprogesterone deacetylase: cyp17a2, 113056832, 113074379, 113085111.
  N-Acetyl-D-galactosamine <=> N-Acetyl-alpha-D-galactosamine 1-phosphate. N-Acetyl-D-galactosamine + ATP <=> N-Acetyl-alpha-D-galactosamine 1-phosphate + ADP (R08967, EC 2.7.1.157). Catalysed by N-acetylgalactosamine kinase: galk2 (113067040).
  Links Long-chain acyl-CoA and CoA. Long-chain acyl-CoA + H2O <=> Long-chain fatty acid + CoA (R09450, EC 3.1.2.2). Catalysed by acyl-coenzyme A thioesterase 1/2/4: 113062807, 113063080, 113070437; acyl-coenzyme A thioesterase THEM4: 113059639, 113069342, 113116219; acyl-coenzyme A thioesterase 7: 113039651, acot7; acyl-coenzyme A thioesterase MBLAC2: 113049282, 113074834, 113079245.
  Prostaglandin F2alpha <=> Prostaglandin H2. Thioredoxin + Prostaglandin H2 <=> Thioredoxin disulfide + Prostaglandin F2alpha (R09506, EC 1.11.1.20). Catalysed by prostamide/prostaglandin F2alpha synthase: prxl2b (113055415).
  FADH2 <=> FAD. FAD + NADPH + H+ <=> FADH2 + NADP+ (R09520, EC 1.5.1.30). Catalysed by biliverdin reductase / flavin reductase: 113061728, 113082608, 113118645.
  Phosphatidylinositol-3,4,5-trisphosphate <=> 1-Phosphatidyl-1D-myo-inositol 3,4-bisphosphate. Phosphatidylinositol-3,4,5-trisphosphate + H2O <=> 1-Phosphatidyl-1D-myo-inositol 3,4-bisphosphate + Orthophosphate (R09827, EC 3.1.3.36, 3.1.3.86). Catalysed by inositol polyphosphate 5-phosphatase INPP5B/F: 113057724, 113057904, 113059821, 113113917, 113116515; phosphatidylinositol-3,4,5-trisphosphate 5-phosphatase 1: inpp5d (113050616), 113099025; phosphatidylinositol-3,4,5-trisphosphate 5-phosphatase 2: 113058830, 113058831, 113081911, inppl1b (113113955), inppl1a (113114645); inositol polyphosphate 5-phosphatase INPP5E: inpp5e, 113079462; synaptojanin: 113054317, synj1.
  Leukotriene C4 <=> Leukotriene D4. Leukotriene C4 + H2O <=> Leukotriene D4 + L-Glutamate (R09875, EC 3.4.19.14). Catalysed by gamma-glutamyltranspeptidase / glutathione hydrolase / leukotriene-C4 hydrolase: ggt5b, ggt1a, ggt5a, 113073155, 113085437, 113106837, 113107736, ggt1b, 113110268.
  2,3-Epoxymenaquinone <=> Menaquinol. 2,3-Epoxymenaquinone + Gla protein + H2O <=> Menaquinol + Gla protein precursor + CO2 + Oxygen (R09991, EC 4.1.1.90). Catalysed by vitamin K-dependent gamma-carboxylase: ggcx.
  2,3-Epoxymenaquinone <=> Menaquinone. 2,3-Epoxymenaquinone + Dithiothreitol <=> Menaquinone + Oxidized dithiothreitol + H2O (R09992, EC 1.17.4.4). Catalysed by vitamin-K-epoxide reductase (warfarin-sensitive): 113068058, 113070150, 113070234, 113070775, vkorc1.
  Linamarin <=> Acetone cyanohydrin. Linamarin + H2O <=> Acetone cyanohydrin + beta-D-Glucose (R10040, EC 3.2.1.21). Catalysed by beta-glucosidase: gba3.
  N-Acetylaspartylglutamate <=> N-Acetyl-L-aspartate. ATP + N-Acetyl-L-aspartate + L-Glutamate <=> ADP + Orthophosphate + N-Acetylaspartylglutamate (R10678, EC 6.3.2.41). Catalysed by beta-citrylglutamate/N-acetylaspartylglutamate synthase: 113078389, 113093917, 113107768.
  Very-long-chain (3R)-3-hydroxyacyl-CoA <=> Very-long-chain 3-oxoacyl-CoA. Very-long-chain (3R)-3-hydroxyacyl-CoA + NADP+ <=> Very-long-chain 3-oxoacyl-CoA + NADPH + H+ (R10826, EC 1.1.1.330). Catalysed by 17beta-estradiol 17-dehydrogenase / very-long-chain 3-oxoacyl-CoA reductase: 113043362, 113049097, 113051348, 113066938, 113077428, 113106259.
  Very-long-chain (3R)-3-hydroxyacyl-CoA <=> Very-long-chain trans-2,3-dehydroacyl-CoA. Very-long-chain (3R)-3-hydroxyacyl-CoA <=> Very-long-chain trans-2,3-dehydroacyl-CoA + H2O (R10827, EC 4.2.1.134). Catalysed by very-long-chain (3R)-3-hydroxyacyl-CoA dehydratase: 113052266, 113053058, 113061459, 113069058, hacd1 (113074277), 113108403, 113118355.
  1-Phosphatidyl-1D-myo-inositol 3,5-bisphosphate <=> 1-Phosphatidyl-1D-myo-inositol 5-phosphate. 1-Phosphatidyl-1D-myo-inositol 3,5-bisphosphate + H2O <=> 1-Phosphatidyl-1D-myo-inositol 5-phosphate + Orthophosphate (R10928, EC 3.1.3.95). Catalysed by myotubularin: 113052079, mtm1; myotubularin-related protein 1/2: 113038173, mtmr2 (113048798), 113052077, mtmr1b (113063894), 113091375, mtmr1a (113105804); myotubularin-related protein 3/4: 113052728, 113052781, mtmr4 (113068055), 113070140, 113070737, 113086930, mtmr3 (113106941); myotubularin-related protein 6/7/8: 113042484, 113044160, mtmr8 (113048858), 113057923, mtmr6 (113066193), 113073264, 113091420, 113106169, 113107394; myotubularin-related protein 14: 113049902, mtmr14 (113097391).
  1-Phosphatidyl-1D-myo-inositol 5-phosphate <=> 1-Phosphatidyl-D-myo-inositol 4,5-bisphosphate. ATP + 1-Phosphatidyl-1D-myo-inositol 5-phosphate <=> ADP + 1-Phosphatidyl-D-myo-inositol 4,5-bisphosphate (R05803, EC 2.7.1.149). Catalysed by 1-phosphatidylinositol-5-phosphate 4-kinase: 113041593, pip4k2aa (113042278), pip4k2ab (113045863), 113065681, 113066014, pip4k2cb (113069236), 113116785.
  (S)-2-Aminobutanoate <=> 2-Oxobutanoate. (S)-2-Aminobutanoate + 2-Oxoglutarate <=> 2-Oxobutanoate + L-Glutamate (R10991, EC 2.6.1.42). Catalysed by branched-chain amino acid aminotransferase: 113046709, 113047021, 113048036, 113069635.
  (S)-2-Aminobutanoate <=> 2-Oxobutanoate. L-Alanine + 2-Oxobutanoate <=> Pyruvate + (S)-2-Aminobutanoate (R10992, EC 2.6.1.44). Catalysed by alanine-glyoxylate transaminase / (R)-3-amino-2-methylpropionate-pyruvate transaminase: agxt2, 113063715.
  (S)-2-Aminobutanoate <=> gamma-L-Glutamyl-L-2-aminobutyrate. ATP + L-Glutamate + (S)-2-Aminobutanoate <=> ADP + Orthophosphate + gamma-L-Glutamyl-L-2-aminobutyrate (R10993, EC 6.3.2.2). Catalysed by glutamate---cysteine ligase catalytic subunit: gclc, 113113010.
  gamma-L-Glutamyl-L-2-aminobutyrate <=> Ophthalmate. ATP + gamma-L-Glutamyl-L-2-aminobutyrate + Glycine <=> ADP + Orthophosphate + Ophthalmate (R10994, EC 6.3.2.3). Catalysed by glutathione synthase: 113040902, 113092994.
